One subsystem of bin_48 (hariszaf/microbetag), a genome-scale metabolic model of an organism or community that the file does not name: 14 reactions and 2 genes.
The model file names no subsystems; reactions are grouped by the subsystem or pathway that their identifiers have in BiGG, VMH, KEGG or MetaCyc, so a group may be only a fragment of its pathway.

1. 1 Pyrroline 2 carboxylate cyclation
   5-Amino-2-oxopentanoate <=> 1-Pyrroline-2-carboxylate + H2O + H+  (cytosol)
   Genes: none (spontaneous)

2. Aminopeptidase  Ala His
   L alaninylhistidine + H2O => L-Alanine + L-Histidine  (cytosol)
   Genes: bin_48_peg_2973 or bin_48_peg_3431

3. Aminopeptidase  Ala Leu
   L alaninylleucine + H2O => L-Alanine + L-Leucine  (cytosol)
   Genes: bin_48_peg_2973 or bin_48_peg_3431

4. Hydrolysis of Leucylleucine in the small intestine for cellular uptake, EC 3.4.13
   H2O + Leucylleucine <=> 2 L-Leucine  (cytosol)
   Genes: bin_48_peg_2973 or bin_48_peg_3431

5. Aminopeptidase  Ala Thr
   L alaninylthreonine + H2O => L-Alanine + L-Threonine  (cytosol)
   Genes: bin_48_peg_2973 or bin_48_peg_3431

6. Aminopeptidase  Ala Trp
   L alaninyltryptophan + H2O => L-Alanine + L-Tryptophan  (cytosol)
   Genes: bin_48_peg_2973 or bin_48_peg_3431

7. Aminopeptidase  Gly Gln
   L glycinylglutamine + H2O => L-Glutamine + Glycine  (cytosol)
   Genes: bin_48_peg_2973 or bin_48_peg_3431

8. Aminopeptidase  Gly Glu
   L glycinylglutamate + H2O => L-Glutamate + Glycine  (cytosol)
   Genes: bin_48_peg_2973 or bin_48_peg_3431

9. Aminopeptidase  Gly Met
   L Glycinylmethionine + H2O => Glycine + L-Methionine  (cytosol)
   Genes: bin_48_peg_2973 or bin_48_peg_3431

10. Aminopeptidase  Gly Ser
   L glycinylserine + H2O => Glycine + L-Serine  (cytosol)
   Genes: bin_48_peg_2973 or bin_48_peg_3431

11. Aminopeptidase  His Gly
   H2O + L histidinylglycine => Glycine + L-Histidine  (cytosol)
   Genes: bin_48_peg_2973 or bin_48_peg_3431

12. Aminopeptidase  His His
   H2O + L histidinylhistidine => 2 L-Histidine  (cytosol)
   Genes: bin_48_peg_2973 or bin_48_peg_3431

13. Hydrolysis of glycylycine for uptake
   Glycylglycine + H2O => 2 Glycine  (cytosol)
   Genes: bin_48_peg_2973 or bin_48_peg_3431

14. Hydrolysis of glycylphenylalanine, EC 3.4.11.2
   Glycylphenylalanine + H2O => Glycine + L-Phenylalanine  (cytosol)
   Genes: bin_48_peg_2973 or bin_48_peg_3431

Genes: bin_48_peg_2973, bin_48_peg_3431

Subsystem: Alternate Carbon and Nitrogen source, Dipeptide Metabolism